One subsystem of AGORA2 Streptococcus mutans N3209, a genome-scale metabolic model of Streptococcus mutans N3209, version 2.01: 6 reactions and 10 genes.

- 4 Fe2+ + 4 proton + O2 => 4 Fe3+ + 2 Water in the cytosol. Ferroxidase (EC 1.16.3.1), encoded by SMU75_RS02290. MetaNetX MNXR2250.
- ATP + GTP => AMP + Guanosine 3-diphosphate 5-triphosphate + proton in the cytosol. GTP diphosphokinase (EC 2.7.6.5), encoded by SMU75_RS05690 or (WP_002268771.1 or yjbM or SMU75_RS03935 or SMU75_RS04415). MetaNetX MNXR69192.
- Water + NMN => hydrogenphosphate + N-Ribosylnicotinamide in the cytosol. 5-Nucleotidase (dTMP) (EC 3.1.3.35, 3.1.3.5, 3.1.3.89), encoded by SMU75_RS03400. MetaNetX MNXR15016.
- ATP + Riboflavin => ADP + FMN + proton in the cytosol. Riboflavin Kinase (EC 2.7.1.26), encoded by 857125.3.49_19_17.peg. KEGG R00549; MetaNetX MNXR103429.
- ATP + FMN + proton => Flavin adenine dinucleotide oxidized + Diphosphate in the cytosol. FMN Adenylyltransferase (EC 2.7.7.2), encoded by 857125.3.49_19_17.peg. Rhea 17240; KEGG R00161; MetaNetX MNXR95501.
- FMN + proton + Nicotinamide adenine dinucleotide - reduced => Reduced FMN + Nicotinamide adenine dinucleotide in the cytosol. FMN reductase (EC 1.5.1.29), encoded by I6L88_RS09460 or I6L88_RS03975. MetaNetX MNXR69003.

Genes: SMU75_RS02290, 857125.3.49_19_17.peg, I6L88_RS09460, I6L88_RS03975, SMU75_RS05690, WP_002268771.1, yjbM, SMU75_RS03935, SMU75_RS04415, SMU75_RS03400

Subsystem: Vitamin B2 metabolism